Pathway: Nucleotide metabolism - Prosopis cineraria
KEGG pathway pcin01232
Organism: Prosopis cineraria (Eukaryotes > Plants > Eudicots > Pea family)
The steps and any description are KEGG's general ones. This genome's genes are matched to them by orthology.
Class: Pathway map

## Deoxyribonucleotide biosynthesis, ADP/GDP/CDP/UDP => dATP/dGTP/dCTP/dUTP (module M00053, complete in this genome)
1) ADP => dADP. dADP + Thioredoxin disulfide + H2O <=> Thioredoxin + ADP (R02017, EC 1.17.4.1). Catalysed by ribonucleoside-diphosphate reductase subunit M1: 129309060; ribonucleoside-diphosphate reductase subunit M2: 129292562, 129316179.
2) dADP <=> dATP. ATP + dADP <=> ADP + dATP (R01137, EC 2.7.4.6). Catalysed by nucleoside-diphosphate kinase: 129289634, 129290445, 129291798, 129320465.
3) New starting compound: GDP => dGDP. dGDP + Thioredoxin disulfide + H2O <=> GDP + Thioredoxin (R02019, EC 1.17.4.1). Catalysed by ribonucleoside-diphosphate reductase subunit M1: 129309060; ribonucleoside-diphosphate reductase subunit M2: 129292562, 129316179.
4) dGDP <=> dGTP. ATP + dGDP <=> ADP + dGTP (R01857, EC 2.7.4.6). Catalysed by nucleoside-diphosphate kinase: 129289634, 129290445, 129291798, 129320465.
5) New starting compound: CDP => dCDP. dCDP + Thioredoxin disulfide + H2O <=> Thioredoxin + CDP (R02024, EC 1.17.4.1). Catalysed by ribonucleoside-diphosphate reductase subunit M1: 129309060; ribonucleoside-diphosphate reductase subunit M2: 129292562, 129316179.
6) dCDP <=> dCTP. ATP + dCDP <=> ADP + dCTP (R02326, EC 2.7.4.6). Catalysed by nucleoside-diphosphate kinase: 129289634, 129290445, 129291798, 129320465.
7) New starting compound: UDP <=> dUDP. dUDP + Thioredoxin disulfide + H2O <=> Thioredoxin + UDP (R02018, EC 1.17.4.1). Catalysed by ribonucleoside-diphosphate reductase subunit M1: 129309060; ribonucleoside-diphosphate reductase subunit M2: 129292562, 129316179.
8) dUDP <=> dUTP. ATP + dUDP <=> ADP + dUTP (R02331, EC 2.7.4.6). Catalysed by nucleoside-diphosphate kinase: 129289634, 129290445, 129291798, 129320465.

## Pyrimidine deoxyribonucleotide biosynthesis, UDP => dTTP (module M00938, complete in this genome)
1) UDP <=> dUDP. Reaction R02018 (129309060, 129292562, 129316179), as in step 7 of module M00053.
2) dUDP <=> dUTP. Reaction R02331 (129289634, 129290445, 129291798, 129320465), as in step 8 of module M00053.
3) dUTP => dUMP. dUTP + H2O <=> dUMP + Diphosphate (R02100, EC 3.6.1.23). Catalysed by dUTP diphosphatase: 129300430, 129320973.
4) dUMP => dTMP. dUMP + 5,10-Methylenetetrahydrofolate <=> Dihydrofolate + dTMP (R02101, EC 2.1.1.45). Catalysed by dihydrofolate reductase / thymidylate synthase: 129289822, 129292987.
5) dTMP => dTDP. ATP + dTMP <=> ADP + dTDP (R02094, EC 2.7.4.9). Catalysed by dTMP kinase: 129313684.
6) dTDP <=> dTTP. ATP + dTDP <=> ADP + dTTP (R02093, EC 2.7.4.6). Catalysed by nucleoside-diphosphate kinase: 129289634, 129290445, 129291798, 129320465.

## Guanine ribonucleotide biosynthesis, IMP => GDP,GTP (module M00050, complete in this genome)
1) IMP => Xanthosine 5'-phosphate. IMP + NAD+ + H2O <=> Xanthosine 5'-phosphate + NADH + H+ (R01130, EC 1.1.1.205). Catalysed by IMP dehydrogenase: 129312459.
2) Xanthosine 5'-phosphate => GMP. ATP + Xanthosine 5'-phosphate + Ammonia <=> AMP + Diphosphate + GMP (R01230, EC 6.3.5.2). Catalysed by GMP synthase (glutamine-hydrolysing): 129322666. Alternatively: ATP + Xanthosine 5'-phosphate + L-Glutamine + H2O <=> AMP + Diphosphate + GMP + L-Glutamate (R01231, EC 6.3.5.2). Catalysed by GMP synthase (glutamine-hydrolysing): 129322666.
3) GMP <=> GDP. ATP + GMP <=> ADP + GDP (R00332, EC 2.7.4.8). Catalysed by guanylate kinase: 129293287, 129307415, 129308493.
4) GDP <=> GTP. ATP + GDP <=> ADP + GTP (R00330, EC 2.7.4.6). Catalysed by nucleoside-diphosphate kinase: 129289634, 129290445, 129291798, 129320465.

## Pyrimidine ribonucleotide biosynthesis, UMP => UDP/UTP,CDP/CTP (module M00052, complete in this genome)
1) UMP <=> UDP. ATP + UMP <=> ADP + UDP (R00158, EC 2.7.4.14, 2.7.4.22). Catalysed by uridylate kinase: 129309499; UMP-CMP kinase: 129290662, 129315014.
2) UDP <=> UTP. ATP + UDP <=> ADP + UTP (R00156, EC 2.7.4.6). Catalysed by nucleoside-diphosphate kinase: 129289634, 129290445, 129291798, 129320465.
3) UTP => CTP. ATP + UTP + Ammonia <=> ADP + Orthophosphate + CTP (R00571, EC 6.3.4.2). Catalysed by CTP synthase: 129285804, 129306138, 129313734, 129316894. Alternatively: ATP + UTP + L-Glutamine + H2O <=> ADP + Orthophosphate + CTP + L-Glutamate (R00573, EC 6.3.4.2). Catalysed by CTP synthase: 129285804, 129306138, 129313734, 129316894.
4) CTP <=> CDP. ATP + CDP <=> ADP + CTP (R00570, EC 2.7.4.6). Catalysed by nucleoside-diphosphate kinase: 129289634, 129290445, 129291798, 129320465.

## Adenine ribonucleotide biosynthesis, IMP => ADP,ATP (module M00049, complete in this genome)
1) IMP => N6-(1,2-Dicarboxyethyl)-AMP. GTP + IMP + L-Aspartate <=> GDP + Orthophosphate + N6-(1,2-Dicarboxyethyl)-AMP (R01135, EC 6.3.4.4). Catalysed by adenylosuccinate synthase: 129306115, 129320111.
2) N6-(1,2-Dicarboxyethyl)-AMP => AMP. N6-(1,2-Dicarboxyethyl)-AMP <=> Fumarate + AMP (R01083, EC 4.3.2.2). Catalysed by adenylosuccinate lyase: 129299578.
3) AMP <=> ADP. ATP + AMP <=> 2 ADP (R00127, EC 2.7.4.3). Catalysed by adenylate kinase: 129301602, 129304952, 129306977, 129307767, 129308275, 129311261, 129314044, 129319295, 129320793; adenylate kinase: 129303309.
4) ADP <=> ATP. ATP + NDP <=> ADP + Nucleoside triphosphate (R00331, EC 2.7.4.6). Catalysed by nucleoside-diphosphate kinase: 129289634, 129290445, 129291798, 129320465.

## Adenine ribonucleotide degradation, AMP => Urate (module M00958, partly present)
1) AMP => IMP. AMP + H2O <=> IMP + Ammonia (R00181, EC 3.5.4.6). Catalysed by AMP deaminase: 129288277, 129290462, 129300485, 129311062.
2) IMP => Inosine. IMP + H2O <=> Inosine + Orthophosphate (R01126, EC 3.1.3.5). Catalysed by 5'/3'-nucleotidase: 129289595, 129290229, 129309077.
3) From the substrate of step 1: AMP => Adenosine. AMP + H2O <=> Adenosine + Orthophosphate (R00183, EC 3.1.3.5). Catalysed by 5'/3'-nucleotidase: 129289595, 129290229, 129309077.
4) Adenosine => Inosine. Reaction R01560. No gene is listed for this step.
5) Inosine <=> Hypoxanthine. Reaction R01863. No gene is listed for this step.
6) Hypoxanthine => Xanthine. Hypoxanthine + NAD+ + H2O <=> Xanthine + NADH + H+ (R01768, EC 1.17.1.4). Catalysed by xanthine dehydrogenase/oxidase: 129302376, 129311187. Alternatively: Hypoxanthine + Oxygen + H2O <=> Xanthine + Hydrogen peroxide (R01769, EC 1.17.3.2). Catalysed by xanthine dehydrogenase/oxidase: 129302376, 129311187.
7) Xanthine => Urate. Xanthine + NAD+ + H2O <=> Urate + NADH + H+ (R02103, EC 1.17.1.4). Catalysed by xanthine dehydrogenase/oxidase: 129302376, 129311187. Alternatively: Xanthine + H2O + Oxygen <=> Urate + Hydrogen peroxide (R02107, EC 1.17.3.2). Catalysed by xanthine dehydrogenase/oxidase: 129302376, 129311187.

## Further reactions
* GMP => Guanosine. GMP + H2O <=> Guanosine + Orthophosphate (R01227, EC 3.1.3.5). Catalysed by 5'/3'-nucleotidase: 129289595, 129290229, 129309077.
* ADP => AMP. ADP + H2O <=> AMP + Orthophosphate (R00122, EC 3.6.1.5). Catalysed by apyrase: 129303955, 129311743; apyrase: 129300638, 129300639, 129305695, 129305697, 129305698, 129309924.
* Adenine <=> AMP. AMP + Diphosphate <=> Adenine + 5-Phospho-alpha-D-ribose 1-diphosphate (R00190, EC 2.4.2.7). Catalysed by adenine phosphoribosyltransferase: 129294328, 129303426, 129303782, 129311715, 129322230.
* Hypoxanthine => IMP. IMP + Diphosphate <=> Hypoxanthine + 5-Phospho-alpha-D-ribose 1-diphosphate (R01132, EC 2.4.2.8). Catalysed by hypoxanthine phosphoribosyltransferase: 129297914, 129304190.
* GDP => GMP. GDP + H2O <=> GMP + Orthophosphate (R00328, EC 3.6.1.5). Catalysed by apyrase: 129303955, 129311743; apyrase: 129300638, 129300639, 129305695, 129305697, 129305698, 129309924.
* dGMP => Deoxyguanosine. dGMP + H2O <=> Deoxyguanosine + Orthophosphate (R01968, EC 3.1.3.5, 3.1.3.89). Catalysed by 5'/3'-nucleotidase: 129289595, 129290229, 129309077; 5'-deoxynucleotidase: 129310028, 129321384.
* Guanine => GMP. GMP + Diphosphate <=> Guanine + 5-Phospho-alpha-D-ribose 1-diphosphate (R01229, EC 2.4.2.8). Catalysed by hypoxanthine phosphoribosyltransferase: 129297914, 129304190.
* dGMP <=> dGDP. ATP + dGMP <=> ADP + dGDP (R02090, EC 2.7.4.8). Catalysed by guanylate kinase: 129293287, 129307415, 129308493.
* CDP => CMP. CDP + H2O <=> CMP + Orthophosphate (R00514, EC 3.6.1.5). Catalysed by apyrase: 129303955, 129311743; apyrase: 129300638, 129300639, 129305695, 129305697, 129305698, 129309924.
* Uracil => UMP. UMP + Diphosphate <=> Uracil + 5-Phospho-alpha-D-ribose 1-diphosphate (R00966, EC 2.4.2.9). Catalysed by uracil phosphoribosyltransferase: 129288954.
* UMP => Uridine. UMP + H2O <=> Uridine + Orthophosphate (R00963, EC 3.1.3.5). Catalysed by 5'/3'-nucleotidase: 129289595, 129290229, 129309077.
* Uridine => UMP. ATP + Uridine <=> ADP + UMP (R00964, EC 2.7.1.48). Catalysed by uridine kinase: 129288117, 129302858, 129305078, 129309016, 129310454, 129317578, 129320734, 129321641.
* Uridine => UMP. GTP + Uridine <=> GDP + UMP (R00968, EC 2.7.1.48). Catalysed by uridine kinase: 129288117, 129302858, 129305078, 129309016, 129310454, 129317578, 129320734, 129321641.
* Uridine => Uracil. Uridine + H2O <=> Uracil + D-Ribose (R01080, EC 3.2.2.3). Catalysed by uridine nucleosidase: 129303246, 129311908.
* CMP => Cytidine. CMP + H2O <=> Cytidine + Orthophosphate (R00511, EC 3.1.3.5, 3.1.3.91). Catalysed by 5'/3'-nucleotidase: 129289595, 129290229, 129309077; 7-methylguanosine nucleotidase: 129290205, 129295179.
* Cytidine => CMP. ATP + Cytidine <=> ADP + CMP (R00513, EC 2.7.1.48). Catalysed by uridine kinase: 129288117, 129302858, 129305078, 129309016, 129310454, 129317578, 129320734, 129321641.
* CMP <=> CDP. ATP + CMP <=> ADP + CDP (R00512, EC 2.7.4.14). Catalysed by UMP-CMP kinase: 129290662, 129315014.
* Cytidine => CMP. GTP + Cytidine <=> GDP + CMP (R00517, EC 2.7.1.48). Catalysed by uridine kinase: 129288117, 129302858, 129305078, 129309016, 129310454, 129317578, 129320734, 129321641.
* Cytidine => Uridine. Cytidine + H2O <=> Uridine + Ammonia (R01878, EC 3.5.4.5). Catalysed by cytidine deaminase: 129291007, 129293279.
* dCTP => dCMP. dCTP + H2O <=> dCMP + Diphosphate (R01668, EC 3.6.1.12). Catalysed by dCTP diphosphatase: 129288991, 129307687, 129321077.
* dCMP => dUMP. dCMP + H2O <=> dUMP + Ammonia (R01663, EC 3.5.4.12). Catalysed by dCMP deaminase: 129309916.
* dUMP => dUDP. ATP + dUMP <=> ADP + dUDP (R02098, EC 2.7.4.9). Catalysed by dTMP kinase: 129313684.
* dUMP => Deoxyuridine. dUMP + H2O <=> Deoxyuridine + Orthophosphate (R02102, EC 3.1.3.5, 3.1.3.89). Catalysed by 5'/3'-nucleotidase: 129289595, 129290229, 129309077; 5'-deoxynucleotidase: 129310028, 129321384.
* Deoxyuridine => dUMP. ATP + Deoxyuridine <=> ADP + dUMP (R02099, EC 2.7.1.21). Catalysed by thymidine kinase: 129285171, 129299593.
* dCMP => Deoxycytidine. dCMP + H2O <=> Deoxycytidine + Orthophosphate (R01664, EC 3.1.3.5, 3.1.3.89). Catalysed by 5'/3'-nucleotidase: 129289595, 129290229, 129309077; 5'-deoxynucleotidase: 129310028, 129321384.
* dCMP <=> dCDP. ATP + dCMP <=> ADP + dCDP (R01665, EC 2.7.4.14). Catalysed by UMP-CMP kinase: 129290662, 129315014.
* Deoxycytidine => Deoxyuridine. Deoxycytidine + H2O <=> Deoxyuridine + Ammonia (R02485, EC 3.5.4.5). Catalysed by cytidine deaminase: 129291007, 129293279.
* dTMP => Thymidine. dTMP + H2O <=> Thymidine + Orthophosphate (R01569, EC 3.1.3.5, 3.1.3.89). Catalysed by 5'/3'-nucleotidase: 129289595, 129290229, 129309077; 5'-deoxynucleotidase: 129310028, 129321384.
* Thymidine => dTMP. ATP + Thymidine <=> ADP + dTMP (R01567, EC 2.7.1.21). Catalysed by thymidine kinase: 129285171, 129299593.
* dTDP => dTMP. dTDP + H2O <=> dTMP + Orthophosphate (R02092, EC 3.6.1.5). Catalysed by apyrase: 129303955, 129311743; apyrase: 129300638, 129300639, 129305695, 129305697, 129305698, 129309924.
* dTTP => dTDP. dTTP + H2O <=> dTDP + Orthophosphate (R02095, EC 3.6.1.5). Catalysed by apyrase: 129303955, 129311743; apyrase: 129300638, 129300639, 129305695, 129305697, 129305698, 129309924.
* dTTP => dTMP. dTTP + H2O <=> dTMP + Diphosphate (R11323, EC 3.6.1.9). Catalysed by ectonucleotide pyrophosphatase/phosphodiesterase family member 1/3: 129303719.
* Adenosine <=> AMP. ATP + Adenosine <=> ADP + AMP (R00185, EC 2.7.1.20). Catalysed by adenosine kinase: 129307330, 129316126.
* Xanthine => Xanthosine 5'-phosphate. Xanthosine 5'-phosphate + Diphosphate <=> Xanthine + 5-Phospho-alpha-D-ribose 1-diphosphate (R02142, EC 2.4.2.8). Catalysed by hypoxanthine phosphoribosyltransferase: 129297914, 129304190.
* Xanthosine 5'-phosphate => Xanthosine. Xanthosine 5'-phosphate + H2O <=> Xanthosine + Orthophosphate (R02719, EC 3.1.3.5). Catalysed by 5'/3'-nucleotidase: 129289595, 129290229, 129309077.
* ATP => ADP. ATP + H2O <=> ADP + Orthophosphate (R00086, EC 3.6.1.15, 3.6.1.5). Catalysed by apyrase: 129303955, 129311743; nucleoside-triphosphatase: 129284392; apyrase: 129300638, 129300639, 129305695, 129305697, 129305698, 129309924.
* ATP => AMP. ATP + H2O <=> AMP + Diphosphate (R00087, EC 3.6.1.9). Catalysed by ectonucleotide pyrophosphatase/phosphodiesterase family member 1/3: 129303719.
* GTP => GDP. GTP + H2O <=> GDP + Orthophosphate (R00335, EC 3.6.1.5). Catalysed by apyrase: 129303955, 129311743; apyrase: 129300638, 129300639, 129305695, 129305697, 129305698, 129309924.
* GTP => GMP. GTP + H2O <=> GMP + Diphosphate (R00426, EC 3.6.1.9). Catalysed by ectonucleotide pyrophosphatase/phosphodiesterase family member 1/3: 129303719.
* UTP => UDP. UTP + H2O <=> UDP + Orthophosphate (R00159, EC 3.6.1.5). Catalysed by apyrase: 129303955, 129311743; apyrase: 129300638, 129300639, 129305695, 129305697, 129305698, 129309924.
* UTP => UMP. UTP + H2O <=> UMP + Diphosphate (R00662, EC 3.6.1.9). Catalysed by ectonucleotide pyrophosphatase/phosphodiesterase family member 1/3: 129303719.
* CTP => CMP. CTP + H2O <=> CMP + Diphosphate (R00515, EC 3.6.1.9). Catalysed by ectonucleotide pyrophosphatase/phosphodiesterase family member 1/3: 129303719.
* CTP => CDP. CTP + H2O <=> CDP + Orthophosphate (R00569, EC 3.6.1.5). Catalysed by apyrase: 129303955, 129311743; apyrase: 129300638, 129300639, 129305695, 129305697, 129305698, 129309924.
* XTP => Xanthosine 5'-phosphate. XTP + H2O <=> Xanthosine 5'-phosphate + Diphosphate (R02720, EC 3.6.1.66). Catalysed by XTP/dITP diphosphohydrolase: 129309386.
* dIDP <=> dITP. ATP + dIDP <=> ADP + dITP (R03530, EC 2.7.4.6). Catalysed by nucleoside-diphosphate kinase: 129289634, 129290445, 129291798, 129320465.
* dITP => 2'-Deoxyinosine 5'-phosphate. dITP + H2O <=> 2'-Deoxyinosine 5'-phosphate + Diphosphate (R03531, EC 3.6.1.66). Catalysed by XTP/dITP diphosphohydrolase: 129309386.
* 2'-Deoxyinosine 5'-phosphate => Deoxyinosine. 2'-Deoxyinosine 5'-phosphate + H2O <=> Deoxyinosine + Orthophosphate (R12958, EC 3.1.3.5, 3.1.3.89). Catalysed by 5'/3'-nucleotidase: 129289595, 129290229, 129309077; 5'-deoxynucleotidase: 129310028, 129321384.
* ITP => IDP. ITP + H2O <=> IDP + Orthophosphate (R00719, EC 3.6.1.5). Catalysed by apyrase: 129303955, 129311743; apyrase: 129300638, 129300639, 129305695, 129305697, 129305698, 129309924.
* IDP <=> ITP. ATP + IDP <=> ADP + ITP (R00722, EC 2.7.4.6). Catalysed by nucleoside-diphosphate kinase: 129289634, 129290445, 129291798, 129320465.
* IDP => IMP. IDP + H2O <=> IMP + Orthophosphate (R00961, EC 3.6.1.5). Catalysed by apyrase: 129303955, 129311743; apyrase: 129300638, 129300639, 129305695, 129305697, 129305698, 129309924.
* dAMP <=> dADP. ATP + dAMP <=> ADP + dADP (R01547, EC 2.7.4.3). Catalysed by adenylate kinase: 129301602, 129304952, 129306977, 129307767, 129308275, 129311261, 129314044, 129319295, 129320793; adenylate kinase: 129303309.
* dAMP => Deoxyadenosine. dAMP + H2O <=> Deoxyadenosine + Orthophosphate (R02088, EC 3.1.3.5, 3.1.3.89). Catalysed by 5'/3'-nucleotidase: 129289595, 129290229, 129309077; 5'-deoxynucleotidase: 129310028, 129321384.

## Modules complete in this genome
* Adenine ribonucleotide biosynthesis, IMP => ADP,ATP (M00049)
* Guanine ribonucleotide biosynthesis, IMP => GDP,GTP (M00050)
* Pyrimidine ribonucleotide biosynthesis, UMP => UDP/UTP,CDP/CTP (M00052)
* Deoxyribonucleotide biosynthesis, ADP/GDP/CDP/UDP => dATP/dGTP/dCTP/dUTP (M00053)
* Pyrimidine deoxyribonucleotide biosynthesis, UDP => dTTP (M00938)
